Cardiolipin Biosynthesis CL(11:0/a-15:0/16:0/24:0) (SMP0260507)

Organism: Mus musculus
Category: Metabolite Pathway / Metabolic

Description:
Cardiolipin (CL) is an important component of the inner mitochondrial membrane where it constitutes about 20% of the total lipid composition. It is essential for the optimal function of numerous enzymes that are involved in mitochondrial energy metabolism (Wikipedia). Cardiolipin biosynthesis occurs mainly in the mitochondria, but there also exists an alternative synthesis route for CDP-diacylglycerol that takes place in the endoplasmic reticulum. This second route may supplement this pathway. All membrane-localized enzymes are coloured dark green in the image. First, dihydroxyacetone phosphate (or glycerone phosphate) from glycolysis is used by the cytosolic enzyme glycerol-3-phosphate dehydrogenase [NAD(+)] to synthesize sn-glycerol 3-phosphate. Second, the mitochondrial outer membrane enzyme glycerol-3-phosphate acyltransferase esterifies an acyl-group to the sn-1 position of sn-glycerol 3-phosphate to form 1-acyl-sn-glycerol 3-phosphate (lysophosphatidic acid or LPA). Third, the enzyme 1-acyl-sn-glycerol-3-phosphate acyltransferase converts LPA into phosphatidic acid (PA or 1,2-diacyl-sn-glycerol 3-phosphate) by esterifying an acyl-group to the sn-2 position of the glycerol backbone. PA is then transferred to the inner mitochondrial membrane to continue cardiolipin synthesis. Fourth, magnesium-dependent phosphatidate cytidylyltransferase catalyzes the conversion of PA into CDP-diacylglycerol. Fifth, CDP-diacylglycerol--glycerol-3-phosphate 3-phosphatidyltransferase synthesizes phosphatidylglycerophosphate (PGP). Sixth, phosphatidylglycerophosphatase and protein-tyrosine phosphatase dephosphorylates PGP to form phosphatidylglycerol (PG). Last, cardiolipin synthase catalyzes the synthesis of cardiolipin by transferring a phosphatidyl group from a second CDP-diacylglycerol to PG. It requires a divalent metal cation cofactor.

References:
PMID 3027100, PMID 3755721, PMID 3015943, PMID 1721057, PMID 16682971, PMID 16141072